One subsystem of Pseudomonas_SEED_model (Waschina/gapseqEval), a genome-scale metabolic model of an organism or community that the file does not name: 9 reactions and 29 genes.
The model file names no subsystems; reactions are grouped by the subsystem or pathway that their identifiers have in BiGG, VMH, KEGG or MetaCyc, so a group may be only a fragment of its pathway.

- NAD + CoA + 3-Oxopropanoate <-> NADH + CO2 + Acetyl-CoA in the cytosol_0. 3 Oxopropanoate NAD plus oxidoreductase decarboxylating CoA acetylating (EC 1.2.1.18, 1.2.1.27), encoded by 6666666.524384.peg.793 or 6666666.524384.peg.3781.
- H2O + N-Acetyl-beta-alanine <-> Acetate + beta-Alanine in the cytosol_0. N-Acetyl-beta-alanine amidohydrolase (EC 3.5.1.21), encoded by 6666666.524384.peg.3973.
- L-Alanine + 3-Oxopropanoate <-> Pyruvate + beta-Alanine in the cytosol_0. L-Alanine:3-oxopropanoate aminotransferase (EC 2.6.1.18), encoded by 6666666.524384.peg.5596 or 6666666.524384.peg.316 or 6666666.524384.peg.235 or 6666666.524384.peg.142.
- NADH + 2 H+ + beta-Alanine <-> H2O + NAD + 3-Aminopropanal in the cytosol_0. 3 aminopropanal NAD plus oxidoreductase (EC 1.2.1.-, 1.2.1.19, 1.2.1.3), encoded by 6666666.524384.peg.4425 or 6666666.524384.peg.2251 or 6666666.524384.peg.233 or 6666666.524384.peg.5594 or 6666666.524384.peg.3713 or 6666666.524384.peg.2099 or 6666666.524384.peg.4253 or 6666666.524384.peg.388.
- ATP + beta-Alanine + Pantoate -> PPi + AMP + 2 H+ + PAN in the cytosol_0. Pantoate beta alanine ligase AMP forming (EC 6.3.2.1), encoded by 6666666.524384.peg.4989.
- CoA + 2 H+ + Hydracrylic acid <-> H2O + 3-Hydroxypropanoyl-CoA in the cytosol_0. rxn02261 (EC 3.1.2.4), encoded by 6666666.524384.peg.790.
- 3-Hydroxypropanoyl-CoA <-> H2O + Acrylyl-CoA in the cytosol_0. 3-Hydroxypropionyl-CoA hydro-lyase (EC 4.2.1.116, 4.2.1.17), encoded by (6666666.524384.peg.2937 or 6666666.524384.peg.1075 or 6666666.524384.peg.1308 or 6666666.524384.peg.5466 or 6666666.524384.peg.3629 or 6666666.524384.peg.4570 or 6666666.524384.peg.3198 or 6666666.524384.peg.1829 or 6666666.524384.peg.3017) or 6666666.524384.peg.3382.
- beta-Alanyl-CoA <-> NH3 + Acrylyl-CoA in the cytosol_0. beta alanyl CoA ammonia lyase acryloyl CoA forming (EC 4.3.1.6), encoded by 6666666.524384.peg.5544.
- L-Aspartate + H+ -> CO2 + beta-Alanine in the cytosol_0. L aspartate 1 carboxy lyase beta alanine forming (EC 4.1.1.11, 4.1.1.15), encoded by 6666666.524384.peg.4990.

Genes: 6666666.524384.peg.793, 6666666.524384.peg.3781, 6666666.524384.peg.3973, 6666666.524384.peg.790, 6666666.524384.peg.5596, 6666666.524384.peg.316, 6666666.524384.peg.235, 6666666.524384.peg.142, 6666666.524384.peg.2937, 6666666.524384.peg.1075, 6666666.524384.peg.1308, 6666666.524384.peg.5466, 6666666.524384.peg.3629, 6666666.524384.peg.4570, 6666666.524384.peg.3198, 6666666.524384.peg.1829, 6666666.524384.peg.3017, 6666666.524384.peg.3382, 6666666.524384.peg.5544, 6666666.524384.peg.4990, 6666666.524384.peg.4425, 6666666.524384.peg.2251, 6666666.524384.peg.233, 6666666.524384.peg.5594, 6666666.524384.peg.3713, 6666666.524384.peg.2099, 6666666.524384.peg.4253, 6666666.524384.peg.388, 6666666.524384.peg.4989

Subsystem: beta-Alanine metabolism